One subsystem of Nostoc-punctiforme (paromita98/RECONSTRUCTION-OF-GENOME-SCALE-METABOLIC-MODEL), a genome-scale metabolic model of Nostoc punctiforme: 5 reactions.

reaction | equation | compartment | EC | gene rule | PMID
Atrazine chlorohydrolase | H2O + Atrazine <-> H+ + Cl- + Hydroxyatrazine | cytosol | 3.8.1.8 | - | -
4-(ethylamino)-2-hydroxy-6-(isopropylamino)-1,3,5-triazine ethylaminohydrolase | H2O + 2-Chloro-4-hydroxy-6-amino-1,3,5-triazine <-> H+ + Cl- + Ammelide | cytosol | 3.5.4.43 | - | -
N-isopropylammelide isopropylaminohydrolase | H2O + H+ + Ammelide <-> NH3 + Cyanuric acid | cytosol | 3.5.4.42 | - | -
N-Isopropylammelide isopropylaminohydrolase | H2O + H+ + N-Isopropylammelide <-> Cyanuric acid + 2-Propanamine | cytosol | 3.5.4.42 | - | -
4-(Ethylamino)-2-hydroxy-6-(isopropylamino)-1,3,5-triazine ethylaminohydrolase | H2O + H+ + Hydroxyatrazine <-> Ethylamine + N-Isopropylammelide | cytosol | 3.5.4.43 | - | -

Subsystem: atrazine degradation I (aerobic)